KBase model GCF_000253395.1: Reactions with no subsystem (part 2 of 2)
Organism: Streptococcus thermophilus JIM 8232
220 reactions and 164 genes.

107. 8-methyl-trans-dec-2-enoyl-ACP:NAD+ oxidoreductase (A-specific), EC 1.3.1.0
   NADH + H+ + 8-methyl-trans-dec-2-enoyl-ACP -> NAD + 8-methyl-decanoyl-ACP  (cytosol)

108. 8-methyl-decanoyl-ACP:malonyl-[acyl-carrier-protein] C-acyltransferase (decarboxylating), EC 2.3.1.0
   Malonyl-acyl-carrierprotein- + 8-methyl-decanoyl-ACP -> CO2 + ACP + 10-methyl-3-oxo-dodecanoyl-ACP  (cytosol)
   Genes: STH8232_RS02180 and STH8232_RS02205

109. 10-methyl-3-oxo-dodecanoyl-ACP:NADP+ oxidoreductase, EC 1.1.1.0
   NADPH + H+ + 10-methyl-3-oxo-dodecanoyl-ACP <-> NADP + 10-methyl-3-hydroxy-dodecanoyl-ACP  (cytosol)
   Genes: STH8232_RS02200

110. 10-methyl-3-hydroxy-dodecanoyl-ACP hydro-lyase, EC 4.2.1.0
   10-methyl-3-hydroxy-dodecanoyl-ACP -> H2O + 10-methyl-trans-dodec-2-enoyl-ACP  (cytosol)

111. 10-methyl-trans-dodec-2-enoyl-ACP:NAD+ oxidoreductase (A-specific), EC 1.3.1.0
   NADH + H+ + 10-methyl-trans-dodec-2-enoyl-ACP -> NAD + 10-methyl-dodecanoyl-ACP  (cytosol)

112. 10-methyl-dodecanoyl-ACP:malonyl-[acyl-carrier-protein] C-acyltransferase (decarboxylating), EC 2.3.1.0
   Malonyl-acyl-carrierprotein- + 10-methyl-dodecanoyl-ACP -> CO2 + ACP + 12-methyl-3-oxo-tetra-decanoyl-ACP  (cytosol)
   Genes: STH8232_RS02180 and STH8232_RS02205

113. 12-methyl-3-oxo-tetra-decanoyl-ACP:NADP+ oxidoreductase, EC 1.1.1.0
   NADPH + H+ + 12-methyl-3-oxo-tetra-decanoyl-ACP <-> NADP + 12-methyl-3-hydroxy-tetra-decanoyl-ACP  (cytosol)
   Genes: STH8232_RS02200

114. 12-methyl-3-hydroxy-tetra-decanoyl-ACP hydro-lyase, EC 4.2.1.0
   12-methyl-3-hydroxy-tetra-decanoyl-ACP -> H2O + 12-methyl-trans-tetra-dec-2-enoyl-ACP  (cytosol)

115. 12-methyl-trans-tetra-dec-2-enoyl-ACP:NAD+ oxidoreductase (A-specific), EC 1.3.1.0
   NADH + H+ + 12-methyl-trans-tetra-dec-2-enoyl-ACP -> NAD + 12-methyl-tetra-decanoyl-ACP  (cytosol)

116. 12-methyl-tetra-decanoyl-ACP:malonyl-[acyl-carrier-protein] C-acyltransferase (decarboxylating), EC 2.3.1.0
   Malonyl-acyl-carrierprotein- + 12-methyl-tetra-decanoyl-ACP -> CO2 + ACP + 14-methyl-3-oxo-hexa-decanoyl-ACP  (cytosol)
   Genes: STH8232_RS02180 and STH8232_RS02205

117. 14-methyl-3-oxo-hexa-decanoyl-ACP:NADP+ oxidoreductase, EC 1.1.1.0
   NADPH + H+ + 14-methyl-3-oxo-hexa-decanoyl-ACP <-> NADP + 14-methyl-3-hydroxy-hexa-decanoyl-ACP  (cytosol)
   Genes: STH8232_RS02200

118. 14-methyl-3-hydroxy-hexa-decanoyl-ACP hydro-lyase, EC 4.2.1.0
   14-methyl-3-hydroxy-hexa-decanoyl-ACP -> H2O + 14-methyl-trans-hexa-dec-2-enoyl-ACP  (cytosol)

119. 14-methyl-trans-hexa-dec-2-enoyl-ACP:NAD+ oxidoreductase (A-specific), EC 1.3.1.0
   NADH + H+ + 14-methyl-trans-hexa-dec-2-enoyl-ACP -> NAD + 14-methyl-hexa-decanoyl-ACP  (cytosol)

120. DNA replication
   -> DNA replication  (cytosol)
   Genes: STH8232_RS01575 and STH8232_RS04005 and STH8232_RS03395 and STH8232_RS07680 and STH8232_RS01570 and STH8232_RS06095 and STH8232_RS07510 and STH8232_RS05930 and STH8232_RS06505 and STH8232_RS00005 and STH8232_RS01830 and STH8232_RS06585 and STH8232_RS04835 and STH8232_RS00010 and STH8232_RS06045 and STH8232_RS05165 and STH8232_RS02665 and STH8232_RS07135 and STH8232_RS08670 and STH8232_RS03400 and STH8232_RS07385

121. aminopeptidase, EC 3.4.13.18
   H2O + gly-asp-L <-> Glycine + L-Aspartate  (cytosol)
   Genes: STH8232_RS07695 or STH8232_RS08615

122. Gly-Phe aminopeptidase, EC 3.4.11.2
   H2O + Gly-Phe <-> Glycine + L-Phenylalanine  (cytosol)
   Genes: STH8232_RS07695 or STH8232_RS08615

123. aminopeptidase, EC 3.4.13.18
   H2O + L-alanylglycine <-> Glycine + L-Alanine  (cytosol)
   Genes: STH8232_RS07695 or STH8232_RS08615

124. Gly-Try aminopeptidase, EC 3.4.11.2
   H2O + Gly-Tyr <-> Glycine + L-Tyrosine  (cytosol)
   Genes: STH8232_RS07695 or STH8232_RS08615

125. aminopeptidase, EC 3.4.13.18
   H2O + Gly-Gln <-> Glycine + L-Glutamine  (cytosol)
   Genes: STH8232_RS07695 or STH8232_RS08615

126. Gly-Cys aminopeptidase, EC 3.4.11.2
   H2O + Gly-Cys <-> Glycine + L-Cysteine  (cytosol)
   Genes: STH8232_RS07695 or STH8232_RS08615

127. methionyl aminopeptidase
   H2O + gly-glu-L <-> L-Glutamate + Glycine  (cytosol)
   Genes: STH8232_RS07695 or STH8232_RS08615

128. 10-Formyltetrahydrofolate:L-glutamate ligase (ADP-forming), EC 6.3.2.12, 6.3.2.17
   ATP + L-Glutamate + 10-Formyltetrahydrofolate -> ADP + Phosphate + H+ + 10-Formyl-THF-L-glutamate  (cytosol)
   Genes: STH8232_RS07635 and STH8232_RS02275
   KEGG R01654

129. methionyl aminopeptidase
   H2O + ala-L-glu-L <-> L-Glutamate + L-Alanine  (cytosol)
   Genes: STH8232_RS07695 or STH8232_RS08615

130. 4-Hydroxy-L-glutamate:2-oxoglutarate aminotransferase, EC 2.6.1.23
   2-Oxoglutarate + 4-Hydroxy-L-glutamate <-> L-Glutamate + 4-Hydroxy-2-oxoglutarate  (cytosol)
   Genes: STH8232_RS07400 and STH8232_RS04455
   KEGG R03266

131. methionyl aminopeptidase
   H2O + ala-L-Thr-L <-> L-Alanine + L-Threonine  (cytosol)
   Genes: STH8232_RS07695 or STH8232_RS08615

132. aminopeptidase, EC 3.4.13.18
   H2O + Ala-Gln <-> L-Alanine + L-Glutamine  (cytosol)
   Genes: STH8232_RS07695 or STH8232_RS08615

133. aminopeptidase, EC 3.4.13.18
   H2O + ala-L-asp-L <-> L-Alanine + L-Aspartate  (cytosol)
   Genes: STH8232_RS07695 or STH8232_RS08615

134. aminopeptidase, EC 3.4.13.18
   H2O + Ala-His <-> L-Alanine + L-Histidine  (cytosol)
   Genes: STH8232_RS07695 or STH8232_RS08615

135. methionyl aminopeptidase
   H2O + H+ + met-L-ala-L <-> L-Alanine + L-Methionine  (cytosol)
   Genes: STH8232_RS07695 or STH8232_RS08615

136. aminopeptidase, EC 3.4.13.18
   H2O + Gly-Met <-> Glycine + L-Methionine  (cytosol)
   Genes: STH8232_RS07695 or STH8232_RS08615

137. Gly-Leu aminopeptidase, EC 3.4.11.2
   H2O + Gly-Leu <-> Glycine + L-Leucine  (cytosol)
   Genes: STH8232_RS07695 or STH8232_RS08615

138. methionyl aminopeptidase
   H2O + gly-asn-L <-> Glycine + L-Asparagine  (cytosol)
   Genes: STH8232_RS07695 or STH8232_RS08615

139. myristoyl-lipoteichoic acid synthesis (n=24), unlinked, D-alanine substituted
   24 ATP + 24 D-Alanine + Myristoyllipoteichoic acid (n=24), linked, unsubstituted -> 24 PPi + 24 AMP + 50 H+ + Myristoyllipoteichoic acid (n=24), linked, D-alanine substituted  (cytosol)
   Genes: STH8232_RS04225

140. 4-methyl-pentanoyl-ACP:malonyl-[acyl-carrier-protein] C-acyltransferase (decarboxylating), EC 2.3.1.0
   Malonyl-acyl-carrierprotein- + 4-methyl-pentanoyl-ACP -> CO2 + ACP + 6-methyl-3-oxo-heptanoyl-ACP  (cytosol)
   Genes: STH8232_RS02180 and STH8232_RS02205

141. 6-methyl-3-oxo-heptanoyl-ACP:NADP+ oxidoreductase, EC 1.1.1.0
   NADPH + H+ + 6-methyl-3-oxo-heptanoyl-ACP <-> NADP + 6-methyl-3-hydroxy-heptanoyl-ACP  (cytosol)
   Genes: STH8232_RS02200

142. 2-Acetolactate carboxy-lyase, EC 4.1.1.5
   H+ + ALCTT -> CO2 + ACTN  (cytosol)
   Genes: STH8232_RS04915
   KEGG R02947

143. NAD kinase (dTTP), EC 2.7.1.23
   NAD + TTP <-> NADP + H+ + dTDP  (cytosol)
   Genes: STH8232_RS07255

144. palmitoyl-lipoteichoic acid synthesis (n=24), linked, N-acetylglucosamine substituted, EC 2.7.8.-
   24 UDP-N-acetylglucosamine + Palmitoyllipoteichoic acid (n=24), linked, unsubstituted <-> 24 UDP + Palmitoyllipoteichoic acid (n=24), linked, N-acetyl-D-glucosamine  (cytosol)
   Genes: STH8232_RS01150

145. methionyl aminopeptidase
   H2O + gly-pro-L -> Glycine + L-Proline  (cytosol)
   Genes: STH8232_RS07695 or STH8232_RS08615

146. (S)-2-methylbutanoyl-CoA:oxygen 2,3-oxidoreductase, EC 1.3.99.2
   O2 + 2 2-Methylbutyryl-CoA -> 2 H2O + 2 Tiglyl-CoA  (cytosol)
   Genes: STH8232_RS03710

147. 6-methyl-heptanoyl-ACP:malonyl-[acyl-carrier-protein] C-acyltransferase (decarboxylating), EC 2.3.1.0
   Malonyl-acyl-carrierprotein- + 6-methyl-heptanoyl-ACP -> CO2 + ACP + 8-methyl-3-oxo-nonanoyl-ACP  (cytosol)
   Genes: STH8232_RS02180 and STH8232_RS02205

148. 8-methyl-3-oxo-nonanoyl-ACP:NADP+ oxidoreductase, EC 1.1.1.0
   NADPH + H+ + 8-methyl-3-oxo-nonanoyl-ACP <-> NADP + 8-methyl-3-hydroxy-nonanoyl-ACP  (cytosol)
   Genes: STH8232_RS02200

149. anteisopentadecanoyl-lipoteichoic acid synthesis (n=24), linked, N-acetylglucosamine substituted, EC 2.7.8.-
   24 UDP-N-acetylglucosamine + Anteisopentadecanoyllipoteichoic acid (n=24), linked, unsubstituted <-> 24 UDP + Anteisopentadecanoyllipoteichoic acid (n=24), linked, N-acetyl-D-glucosamine  (cytosol)
   Genes: STH8232_RS01150

150. NCAIR synthetase and NCAIR mutase
   ATP + H2CO3 + AIR -> ADP + Phosphate + H+ + 5'-Phosphoribosyl-4-carboxy-5-aminoimidazole  (cytosol)
   Genes: STH8232_RS00300 and STH8232_RS00295

151. isopentadecanoyl-lipoteichoic acid synthesis (n=24), unlinked, D-alanine substituted
   24 ATP + 24 D-Alanine + Isopentadecanoyllipoteichoic acid (n=24), linked, unsubstituted -> 24 PPi + 24 AMP + 48 H+ + Isopentadecanoyllipoteichoic acid (n=24), linked, D-alanine substituted  (cytosol)
   Genes: STH8232_RS04225

152. Acetyl-CoA:carbon-dioxide ligase (ADP-forming), EC 6.4.1.2
   Acetyl-CoA + Carboxybiotin-carboxyl-carrier protein -> Malonyl-CoA + Holo-[carboxylase]  (cytosol)
   Genes: STH8232_RS02230 and STH8232_RS02225
   KEGG R04386

153. guanylate kinase (GMP:dATP)
   H+ + dATP + GMP <-> GDP + dADP  (cytosol)
   Genes: STH8232_RS07145

154. RNA transcription
   -> RNA transcription  (cytosol)
   Genes: STH8232_RS07080 and STH8232_RS09245 and STH8232_RS08980 and STH8232_RS09485 and STH8232_RS07380 and STH8232_RS09240 and STH8232_RS01925 and STH8232_RS02345 and STH8232_RS05810 and STH8232_RS06590 and STH8232_RS05805

155. isotetradecanoyl-lipoteichoic acid synthesis (n=24), unlinked, D-alanine substituted
   24 ATP + 24 D-Alanine + Isotetradecanoyllipoteichoic acid (n=24), linked, unsubstituted -> 24 PPi + 24 AMP + 48 H+ + Isotetradecanoyllipoteichoic acid (n=24), linked, D-alanine substituted  (cytosol)
   Genes: STH8232_RS04225

156. aminopeptidase, EC 3.4.13.18
   H2O + Ala-Leu -> L-Alanine + L-Leucine  (cytosol)
   Genes: STH8232_RS07695 or STH8232_RS08615

157. Protein biosynthesis
   -> Protein biosynthesis  (cytosol)
   Genes: STH8232_RS08080 and STH8232_RS06565 and STH8232_RS09615 and STH8232_RS02735 and STH8232_RS02740 and STH8232_RS09535 and STH8232_RS04125 and STH8232_RS09570 and STH8232_RS10000 and STH8232_RS00650 and STH8232_RS08965 and STH8232_RS09795 and STH8232_RS06580 and STH8232_RS08855 and STH8232_RS09785 and STH8232_RS09545 and STH8232_RS09575 and STH8232_RS08665 and STH8232_RS05685 and STH8232_RS00645 and STH8232_RS01395 and STH8232_RS09585 and STH8232_RS01120 and STH8232_RS09480 and STH8232_RS03865 and STH8232_RS02455 and STH8232_RS09525 and STH8232_RS05955 and STH8232_RS09490 and STH8232_RS07645 and STH8232_RS09815 and STH8232_RS09530 and STH8232_RS09610 and STH8232_RS09810 and STH8232_RS08075 and STH8232_RS09605 and STH8232_RS07390 and STH8232_RS08995 and STH8232_RS09515 and STH8232_RS04460 and STH8232_RS02490 and STH8232_RS09910 and STH8232_RS09600 and STH8232_RS00055 and STH8232_RS09550 and STH8232_RS04105 and STH8232_RS05690 and STH8232_RS09590 and STH8232_RS09540 and STH8232_RS02870 and STH8232_RS04385 and STH8232_RS09255 and STH8232_RS08675 and STH8232_RS09560 and STH8232_RS09555 and STH8232_RS09580 and STH8232_RS02315 and STH8232_RS09735 and STH8232_RS03305 and STH8232_RS00550 and STH8232_RS09565 and STH8232_RS02320 and STH8232_RS00600 and STH8232_RS09495 and STH8232_RS08850 and STH8232_RS09895 and STH8232_RS09595 and STH8232_RS02600 and STH8232_RS01865 and STH8232_RS06575 and STH8232_RS02865 and STH8232_RS07130 and STH8232_RS09520 and STH8232_RS09005 and STH8232_RS08085 and STH8232_RS00320

158. 12-methyl-tridecanoyl-ACP:malonyl-[acyl-carrier-protein] C-acyltransferase (decarboxylating), EC 2.3.1.0
   Malonyl-acyl-carrierprotein- + 12-methyl-tridecanoyl-ACP -> CO2 + ACP + 14-methyl-3-oxo-pentadecanoyl-ACP  (cytosol)
   Genes: STH8232_RS02180 and STH8232_RS02205

159. 14-methyl-3-oxo-pentadecanoyl-ACP:NADP+ oxidoreductase, EC 1.1.1.0
   NADPH + H+ + 14-methyl-3-oxo-pentadecanoyl-ACP <-> NADP + 14-methyl-3-hydroxy-pentadecanoyl-ACP  (cytosol)
   Genes: STH8232_RS02200

160. palmitoyl-lipoteichoic acid synthesis (n=24), unlinked, D-alanine substituted
   24 ATP + 24 D-Alanine + Palmitoyllipoteichoic acid (n=24), linked, unsubstituted -> 24 PPi + 24 AMP + 48 H+ + Palmitoyllipoteichoic acid (n=24), linked, D-alanine substituted  (cytosol)
   Genes: STH8232_RS04225

161. isohexadecanoyl-lipoteichoic acid synthesis (n=24), unlinked, D-alanine substituted
   24 ATP + 24 D-Alanine + Isohexadecanoyllipoteichoic acid (n=24), linked, unsubstituted -> 24 PPi + 24 AMP + 48 H+ + Isohexadecanoyllipoteichoic acid (n=24), linked, D-alanine substituted  (cytosol)
   Genes: STH8232_RS04225

162. NADH:hydrogen-peroxide oxidoreductase, EC 1.11.1.1
   NADH + H2O2 + H+ -> 2 H2O + NAD  (cytosol)
   Genes: STH8232_RS06515
   KEGG R00090

163. ATP:D-fructose 6-phosphotransferase, EC 2.7.1.1, 2.7.1.4
   ATP + D-Fructose <-> ADP + H+ + D-fructose-6-phosphate  (cytosol)
   Genes: STH8232_RS08575
   KEGG R00760

164. D-mannose-6-phosphate aldose-ketose-isomerase, EC 5.3.1.8
   D-mannose-6-phosphate <-> D-fructose-6-phosphate  (cytosol)
   Genes: STH8232_RS06770 and STH8232_RS06775 and STH8232_RS08570
   KEGG R00772

165. D-glucose-6-phosphate aldose-ketose-isomerase, EC 5.3.1.9
   D-glucose-6-phosphate <-> D-fructose-6-phosphate  (cytosol)
   Genes: STH8232_RS01275
   KEGG R00771

166. 3-Oxooctodecanoyl-ACP:malonyl-[acyl-carrier-protein] C-acyltransferase (decarboxylating), EC 2.3.1.0
   hexadecanoyl-acp + Malonyl-acyl-carrierprotein- -> CO2 + ACP + 3-Oxooctodecanoyl-ACP  (cytosol)
   Genes: STH8232_RS02180 and STH8232_RS02205

167. 3-Hydroxyoctodecanoyl-ACP:NADP+ oxidoreductase, EC 1.1.1.0
   NADPH + H+ + 3-Oxooctodecanoyl-ACP <-> NADP + 3-Hydroxyoctodecanoyl-ACP  (cytosol)
   Genes: STH8232_RS02200

168. isopentadecanoyl-lipoteichoic acid synthesis (n=24), linked, N-acetylglucosamine substituted, EC 2.7.8.-
   24 UDP-N-acetylglucosamine + Isopentadecanoyllipoteichoic acid (n=24), linked, unsubstituted <-> 24 UDP + Isopentadecanoyllipoteichoic acid (n=24), linked, N-acetyl-D-glucosamine  (cytosol)
   Genes: STH8232_RS01150

169. rxn04132
   H2O + 5-Hydroxyisourate -> CO2 + H+ + (R)-Allantoin  (cytosol)
   KEGG R06063

170. anteisopentadecanoyl-lipoteichoic acid synthesis (n=24), unlinked, D-alanine substituted
   24 ATP + 24 D-Alanine + Anteisopentadecanoyllipoteichoic acid (n=24), linked, unsubstituted -> 24 PPi + 24 AMP + 47 H+ + Anteisopentadecanoyllipoteichoic acid (n=24), linked, D-alanine substituted  (cytosol)
   Genes: STH8232_RS04225

171. glycerol-3-phosphate: acyl-coa acyltransferase (16:0), EC 2.3.1.15
   H+ + Glycerol-3-phosphate + Palmitoyl-CoA -> CoA + 1-hexadecanoyl-sn-glycerol 3-phosphate  (cytosol)
   Genes: STH8232_RS03390 and STH8232_RS00230

172. palmitoyl-1-acylglycerol-3-phosphate O-acyltransferase, EC 2.3.1.51
   Palmitoyl-CoA + 1-hexadecanoyl-sn-glycerol 3-phosphate -> CoA + 1,2-dihexadecanoyl-sn-glycerol 3-phosphate  (cytosol)
   Genes: STH8232_RS07765

173. Dihydrolipoamide:NAD+ oxidoreductase, EC 1.8.1.4
   NAD + Dihydrolipoamide <-> NADH + H+ + Lipoamide  (cytosol)
   Genes: STH8232_RS05380 or STH8232_RS03230
   KEGG R01698

174. isohexadecanoyl-lipoteichoic acid synthesis (n=24), linked, N-acetylglucosamine substituted, EC 2.7.8.-
   24 UDP-N-acetylglucosamine + Isohexadecanoyllipoteichoic acid (n=24), linked, unsubstituted <-> 24 UDP + Isohexadecanoyllipoteichoic acid (n=24), linked, N-acetyl-D-glucosamine  (cytosol)
   Genes: STH8232_RS01150

175. 6-phospho-beta-D-glucosyl-(1->4)-D-glucose 6-phosphoglucohydrolase, EC 3.2.1.86
   H2O + cellobiose 6-phoshate -> D-Glucose + D-glucose-6-phosphate  (cytosol)
   Genes: STH8232_RS08095 and STH8232_RS05455
   KEGG R00839

176. 1,4-alpha-glucan-branching enzyme
   Phosphate + Glycogen <-> Glucose-1-phosphate + glycogen(n-1)  (cytosol)
   Genes: STH8232_RS05285

177. rxn04133
   H2O + 5-Hydroxyisourate -> CO2 + H+ + Allantoin  (cytosol)
   KEGG R06064

178. Acetamide amidohydrolase, EC 3.5.1.4
   H2O + Acetamide -> NH3 + Acetate  (cytosol)
   Genes: STH8232_RS02520
   KEGG R00321

179. 8-methyl-nonanoyl-ACP:malonyl-[acyl-carrier-protein] C-acyltransferase (decarboxylating), EC 2.3.1.0
   Malonyl-acyl-carrierprotein- + 8-methyl-nonanoyl-ACP -> CO2 + ACP + 10-methyl-3-oxo-undecanoyl-ACP  (cytosol)
   Genes: STH8232_RS02180 and STH8232_RS02205

180. 10-methyl-3-oxo-undecanoyl-ACP:NADP+ oxidoreductase, EC 1.1.1.0
   NADPH + H+ + 10-methyl-3-oxo-undecanoyl-ACP <-> NADP + 10-methyl-3-hydroxy-undecanoyl-ACP  (cytosol)
   Genes: STH8232_RS02200

181. myristoyl-lipoteichoic acid synthesis (n=24), linked, N-acetylglucosamine substituted, EC 2.7.8.-
   24 UDP-N-acetylglucosamine + Myristoyllipoteichoic acid (n=24), linked, unsubstituted <-> 24 UDP + Myristoyllipoteichoic acid (n=24), linked, N-acetyl-D-glucosamine  (cytosol)
   Genes: STH8232_RS01150

182. Cystathionine L-homocysteine-lyase (deaminating), EC 4.4.1.8
   H2O + Cystathionine -> NH3 + Pyruvate + Homocysteine  (cytosol)
   Genes: STH8232_RS06185
   KEGG R01285

183. 2-Acetolactate pyruvate-lyase (carboxylating), EC 2.2.1.6
   TPP + ALCTT <-> Pyruvate + 2-Hydroxyethyl-ThPP  (cytosol)
   Genes: (STH8232_RS09265 and STH8232_RS09270) or STH8232_RS04910
   KEGG R03050

184. (S)-2-Aceto-2-hydroxybutanoate pyruvate-lyase (carboxylating), EC 2.2.1.6
   2-Oxobutyrate + 2-Hydroxyethyl-ThPP <-> TPP + 2-Aceto-2-hydroxybutanoate  (cytosol)
   Genes: STH8232_RS09265 and STH8232_RS09270
   KEGG R04673

185. 2-Methylpropanoyl-CoA:oxygen 2,3-oxidoreductase, EC 1.3.99.2
   O2 + 2 Isobutyryl-CoA -> 2 H2O + 2 Methacrylyl-CoA  (cytosol)
   Genes: STH8232_RS03710

186. isotetradecanoyl-lipoteichoic acid synthesis (n=24), linked, N-acetylglucosamine substituted, EC 2.7.8.-
   24 UDP-N-acetylglucosamine + Isotetradecanoyllipoteichoic acid (n=24), linked, unsubstituted <-> 24 UDP + Isotetradecanoyllipoteichoic acid (n=24), linked, N-acetyl-D-glucosamine  (cytosol)
   Genes: STH8232_RS01150

187. 10-methyl-undecanoyl-ACP:malonyl-[acyl-carrier-protein] C-acyltransferase (decarboxylating), EC 2.3.1.0
   Malonyl-acyl-carrierprotein- + 10-methyl-undecanoyl-ACP -> CO2 + ACP + 12-methyl-3-oxo-tridecanoyl-ACP  (cytosol)
   Genes: STH8232_RS02180 and STH8232_RS02205

188. 12-methyl-3-oxo-tridecanoyl-ACP:NADP+ oxidoreductase, EC 1.1.1.0
   NADPH + H+ + 12-methyl-3-oxo-tridecanoyl-ACP <-> NADP + 12-methyl-3-hydroxy-tridecanoyl-ACP  (cytosol)
   Genes: STH8232_RS02200

189. 2-octaprenylphenol hydroxylase
   O2 + 2 2-Octaprenylphenol -> 2 2-Octaprenyl-6-hydroxyphenol  (cytosol)

190. Adenosine 3',5'-bisphosphate 3'-phosphohydrolase, EC 3.1.3.7
   H2O + Adenosine 3-5-bisphosphate -> Phosphate + AMP  (cytosol)
   KEGG R00188

191. 2-octaprenyl-6-methoxyphenol hydroxylase
   O2 + 2-Octaprenyl-6-methoxyphenol -> H2O + 2-Octaprenyl-6-methoxy-1,4-benzoquinone  (cytosol)

192. CDP-glycerol:poly(glycerophosphate) glycerophosphotransferase, EC 2.7.8.12
   45 CDPglycerol + N-Acetyl-beta-D-mannosaminyl-1,4-N-acetyl-D- glucosaminyldiphosphoundecaprenol -> 45 CMP + 45 H+ + Prenol-45n teichoic acid  (cytosol)

193. D-alanine-poly(phosphoribitol) ligase, EC 6.1.1.13
   45 ATP + 45 D-Alanine + Prenol-45n teichoic acid -> 45 PPi + 45 AMP + 90 H+ + Prenol-45n teichoic acid-alanine substituted  (cytosol)
   Genes: STH8232_RS04215 and STH8232_RS04225 and STH8232_RS04220 and STH8232_RS04210

194. Poly(glycerol-phosphate) alpha-glucosyltransferase, EC 2.4.1.52
   45 UDP-glucose + Prenol-45n teichoic acid -> 45 UDP + Prenol-45n teichoic acid-glucose substituted  (cytosol)

195. rxn12008, EC 2.5.1.-
   Isopentenyldiphosphate + all-trans-Heptaprenyl diphosphate -> PPi + H+ + Farnesylfarnesylgeraniol  (cytosol)
   KEGG R05611

196. menaquinone biosynthesis protein-related, EC 2.5.1.64, 4.1.1.71, 4.1.3.-
   2-Oxoglutarate + H+ + Isochorismate -> CO2 + Pyruvate + SHCHC  (cytosol)

197. isoheptadecanoyl-UDP-glucosyltransferase (monoglucosyl)
   UDP-glucose + 1,2-Diisoheptadecanoyl-sn-glycerol -> UDP + Monoglucosyl-1,2 diisoheptadecanoylglycerol  (cytosol)

198. isoheptadecanoyl-UDP-glucosyltransferase (diglucosyl)
   UDP-glucose + Monoglucosyl-1,2 diisoheptadecanoylglycerol -> UDP + Diglucosyl-1,2 diisoheptadecanoylglycerol  (cytosol)

199. isoheptadecanoyl-lipoteichoic acid synthesis (n=24), linked, unsubstituted, EC 2.7.8.12
   24 CDPglycerol + Diglucosyl-1,2 diisoheptadecanoylglycerol -> 24 CMP + 24 H+ + Isoheptadecanoyllipoteichoic acid (n=24), linked, unsubstituted  (cytosol)

200. isoheptadecanoyl-lipoteichoic acid synthesis (n=24), linked, N-acetylglucosamine substituted, EC 2.7.8.-
   24 UDP-N-acetylglucosamine + Isoheptadecanoyllipoteichoic acid (n=24), linked, unsubstituted <-> 24 UDP + Isoheptadecanoyllipoteichoic acid (n=24), linked, N-acetyl-D-glucosamine  (cytosol)
   Genes: STH8232_RS01150

201. isoheptadecanoyl-lipoteichoic acid synthesis (n=24), unlinked, D-alanine substituted
   24 ATP + 24 D-Alanine + Isoheptadecanoyllipoteichoic acid (n=24), linked, unsubstituted -> 24 PPi + 24 AMP + 48 H+ + Isoheptadecanoyllipoteichoic acid (n=24), linked, D-alanine substituted  (cytosol)
   Genes: STH8232_RS04225

202. isoheptadecanoyl-lipoteichoic acid synthesis (n=24), linked, glucose substituted, EC 2.4.1.52
   24 UDP-glucose + Isoheptadecanoyllipoteichoic acid (n=24), linked, unsubstituted -> 24 UDP + Isoheptadecanoyllipoteichoic acid (n=24), linked, glucose substituted  (cytosol)

203. stearoyl-UDP-glucosyltransferase (monoglucosyl)
   UDP-glucose + 1,2-Diacyl-sn-glycerol dioctadecanoyl -> UDP + Monoglucosyl-1,2 distearoylglycerol  (cytosol)

204. stearoyl-UDP-glucosyltransferase (diglucosyl)
   UDP-glucose + Monoglucosyl-1,2 distearoylglycerol -> UDP + Diglucosyl-1,2 distearoylglycerol  (cytosol)

205. stearoyl-lipoteichoic acid synthesis (n=24), linked, unsubstituted, EC 2.7.8.12
   24 CDPglycerol + Diglucosyl-1,2 distearoylglycerol -> 24 CMP + 24 H+ + Stearoyllipoteichoic acid (n=24), linked, unsubstituted  (cytosol)

206. stearoyl-lipoteichoic acid synthesis (n=24), linked, N-acetylglucosamine substituted, EC 2.7.8.-
   24 UDP-N-acetylglucosamine + Stearoyllipoteichoic acid (n=24), linked, unsubstituted <-> 24 UDP + Stearoyllipoteichoic acid (n=24), linked, N-acetyl-D-glucosamine  (cytosol)
   Genes: STH8232_RS01150

207. stearoyl-lipoteichoic acid synthesis (n=24), unlinked, D-alanine substituted
   24 ATP + 24 D-Alanine + Stearoyllipoteichoic acid (n=24), linked, unsubstituted -> 24 PPi + 24 AMP + 48 H+ + Stearoyllipoteichoic acid (n=24), linked, D-alanine substituted  (cytosol)
   Genes: STH8232_RS04225

208. stearoyl-lipoteichoic acid synthesis (n=24), linked, glucose substituted, EC 2.4.1.52
   24 UDP-glucose + Stearoyllipoteichoic acid (n=24), linked, unsubstituted -> 24 UDP + Stearoyllipoteichoic acid (n=24), linked, glucose substituted  (cytosol)

209. TECA4S
   H2O + 30 UDP-glucose + 30 UDP-N-acetyl-D-galactosamine -> 30 UDP + 30 H+ + 30 UMP + tcam  (cytosol)

210. anteisoheptadecanoyl-UDP-glucosyltransferase (monoglucosyl)
   UDP-glucose + 1,2-Dianteisoheptadecanoyl-sn-glycerol -> UDP + Monoglucosyl-1,2 dianteisoheptadecanoylglycerol  (cytosol)

211. anteisoheptadecanoyl-UDP-glucosyltransferase (diglucosyl)
   UDP-glucose + Monoglucosyl-1,2 dianteisoheptadecanoylglycerol -> UDP + Diglucosyl-1,2 dianteisoheptadecanoylglycerol  (cytosol)

212. anteisoheptadecanoyl-lipoteichoic acid synthesis (n=24), linked, unsubstituted, EC 2.7.8.12
   24 CDPglycerol + Diglucosyl-1,2 dianteisoheptadecanoylglycerol -> 24 CMP + 24 H+ + Anteisoheptadecanoyllipoteichoic acid (n=24), linked, unsubstituted  (cytosol)

213. anteisoheptadecanoyl-lipoteichoic acid synthesis (n=24), linked, N-acetylglucosamine substituted, EC 2.7.8.-
   24 UDP-N-acetylglucosamine + Anteisoheptadecanoyllipoteichoic acid (n=24), linked, unsubstituted <-> 24 UDP + Anteisoheptadecanoyllipoteichoic acid (n=24), linked, N-acetyl-D-glucosamine  (cytosol)
   Genes: STH8232_RS01150

214. anteisoheptadecanoyl-lipoteichoic acid synthesis (n=24), unlinked, D-alanine substituted
   24 ATP + 24 D-Alanine + Anteisoheptadecanoyllipoteichoic acid (n=24), linked, unsubstituted -> 24 PPi + 24 AMP + 48 H+ + Anteisoheptadecanoyllipoteichoic acid (n=24), linked, D-alanine substituted  (cytosol)
   Genes: STH8232_RS04225

215. anteisoheptadecanoyl-lipoteichoic acid synthesis (n=24), linked, glucose substituted, EC 2.4.1.52
   24 UDP-glucose + Anteisoheptadecanoyllipoteichoic acid (n=24), linked, unsubstituted -> 24 UDP + Anteisoheptadecanoyllipoteichoic acid (n=24), linked, glucose substituted  (cytosol)

216. Methyltransferase, EC 2.1.1.-
   S-Adenosyl-L-methionine + Tetrahydropteroyltri-L-glutamate -> S-Adenosyl-homocysteine + H+ + 5-Methyltetrahydropteroyltri-L-glutamate  (cytosol)
   Genes: STH8232_RS04275 and STH8232_RS09805

217. peptide-methionine:thioredoxin-disulfide S-oxidoreductase, EC 1.8.4.12
   H2O + trdox + Peptide-L-methionine <-> trdrd + Peptide-L-methionine (R)-S-oxide  (cytosol)
   Genes: STH8232_RS06760
   KEGG R07607

218. hydrogen peroxide reductase (thioredoxin), EC 1.11.1.-
   H2O2 + trdrd -> 2 H2O + trdox  (cytosol)
   Genes: STH8232_RS08915

219. S-Adenosyl-L-methionine hydrolase, EC 3.3.1.2
   H+ + 5-Methylthioadenosine + L-Homoserine -> H2O + S-Adenosyl-L-methionine  (cytosol)
   KEGG R00175

220. Spermidine synthase
   S-Adenosyl-L-methionine + Putrescine -> CO2 + 5-Methylthioadenosine + Spermidine  (cytosol)